Pathway: Metabolic pathways - Streptomyces griseus (part 3 of 9)
KEGG pathway sgr01100
Organism: Streptomyces griseus (Prokaryotes > Bacteria > Actinomycetota > Streptomyces)
Genes are placed on KEGG's reference pathway by orthology. The organism may not use every step.

Ectoine biosynthesis, aspartate => ectoine (module M00033, complete in this genome)
3) L-Aspartate 4-semialdehyde <=> L-2,4-Diaminobutanoate. L-Glutamate + L-Aspartate 4-semialdehyde <=> 2-Oxoglutarate + L-2,4-Diaminobutanoate (R06977, EC 2.6.1.76). Catalysed by diaminobutyrate-2-oxoglutarate transaminase: SGR_1722, ectB (SGR_5634).
4) L-2,4-Diaminobutanoate <=> N(gamma)-Acetyldiaminobutyrate. L-2,4-Diaminobutanoate + Acetyl-CoA <=> N(gamma)-Acetyldiaminobutyrate + CoA (R06978, EC 2.3.1.178). Catalysed by L-2,4-diaminobutyric acid acetyltransferase: ectA (SGR_5635).
5) N(gamma)-Acetyldiaminobutyrate <=> Ectoine. N(gamma)-Acetyldiaminobutyrate <=> H2O + Ectoine (R06979, EC 4.2.1.108). Catalysed by L-ectoine synthase: ectC (SGR_5633).

NAD biosynthesis, aspartate => quinolinate => NAD (module M00115, complete in this genome)
1) L-Aspartate <=> Iminoaspartate. L-Aspartate + Oxygen <=> Iminoaspartate + Hydrogen peroxide (R00481, EC 1.4.3.16). Catalysed by L-aspartate oxidase: SGR_4109.
2) Iminoaspartate <=> Quinolinate. Quinolinate + 2 H2O + Orthophosphate <=> Iminoaspartate + Glycerone phosphate (R04292, EC 2.5.1.72). Catalysed by quinolinate synthase: SGR_5346.
3) Quinolinate <=> Nicotinate D-ribonucleotide. Nicotinate D-ribonucleotide + Diphosphate + CO2 <=> Quinolinate + 5-Phospho-alpha-D-ribose 1-diphosphate (R03348, EC 2.4.2.19). Catalysed by nicotinate-nucleotide pyrophosphorylase (carboxylating): SGR_4110.
4) Nicotinate D-ribonucleotide <=> Deamino-NAD+. ATP + Nicotinate D-ribonucleotide <=> Diphosphate + Deamino-NAD+ (R03005, EC 2.7.7.1, 2.7.7.18). Catalysed by nicotinate-nucleotide adenylyltransferase: SGR_4968; HTH-type transcriptional regulator, transcriptional repressor of NAD biosynthesis genes: SGR_5731.
5) Deamino-NAD+ <=> NAD+. ATP + Deamino-NAD+ + L-Glutamine + H2O <=> AMP + Diphosphate + NAD+ + L-Glutamate (R00257, EC 6.3.5.1). Catalysed by NAD+ synthase (glutamine-hydrolysing): SGR_5258.

Coenzyme A biosynthesis, pantothenate => CoA (module M00120, complete in this genome)
1) Pantothenate <=> D-4'-Phosphopantothenate. ATP + Pantothenate <=> ADP + D-4'-Phosphopantothenate (R03018, EC 2.7.1.33). Catalysed by type I pantothenate kinase: SGR_2797; type III pantothenate kinase: SGR_4111.
2) D-4'-Phosphopantothenate <=> (R)-4'-Phosphopantothenoyl-L-cysteine. CTP + D-4'-Phosphopantothenate + L-Cysteine <=> CMP + Diphosphate + (R)-4'-Phosphopantothenoyl-L-cysteine (R04231, EC 6.3.2.5). Catalysed by phosphopantothenoylcysteine decarboxylase / phosphopantothenate---cysteine ligase: SGR_6057.
3) (R)-4'-Phosphopantothenoyl-L-cysteine <=> Pantetheine 4'-phosphate. (R)-4'-Phosphopantothenoyl-L-cysteine <=> Pantetheine 4'-phosphate + CO2 (R03269, EC 4.1.1.36). Catalysed by phosphopantothenoylcysteine decarboxylase / phosphopantothenate---cysteine ligase: SGR_6057.
4) Pantetheine 4'-phosphate <=> Dephospho-CoA. ATP + Pantetheine 4'-phosphate <=> Diphosphate + Dephospho-CoA (R03035, EC 2.7.7.3). Catalysed by pantetheine-phosphate adenylyltransferase: SGR_1912.
5) Dephospho-CoA <=> CoA. ATP + Dephospho-CoA <=> ADP + CoA (R00130, EC 2.7.1.24). Catalysed by dephospho-CoA kinase: SGR_5537.

Biotin biosynthesis, pimeloyl-ACP/CoA => biotin (module M00123, complete in this genome)
1) Pimeloyl-[acyl-carrier protein] <=> 8-Amino-7-oxononanoate. Pimeloyl-[acyl-carrier protein] + L-Alanine <=> 8-Amino-7-oxononanoate + Acyl-carrier protein + CO2 (R10124, EC 2.3.1.47). Catalysed by 8-amino-7-oxononanoate synthase: SGR_6283.
2) New starting compound: Pimeloyl-CoA <=> 8-Amino-7-oxononanoate. Pimeloyl-CoA + L-Alanine <=> 8-Amino-7-oxononanoate + CoA + CO2 (R03210, EC 2.3.1.47). Catalysed by 8-amino-7-oxononanoate synthase: SGR_6283.
3) 8-Amino-7-oxononanoate <=> 7,8-Diaminononanoate. S-Adenosyl-L-methionine + 8-Amino-7-oxononanoate <=> S-Adenosyl-4-methylthio-2-oxobutanoate + 7,8-Diaminononanoate (R03231, EC 2.6.1.62). Catalysed by adenosylmethionine---8-amino-7-oxononanoate aminotransferase: SGR_6281.
4) 7,8-Diaminononanoate <=> Dethiobiotin. ATP + 7,8-Diaminononanoate + CO2 <=> ADP + Orthophosphate + Dethiobiotin (R03182, EC 6.3.3.3). Catalysed by dethiobiotin synthetase: SGR_6280.
5) Dethiobiotin <=> Biotin. Dethiobiotin + Sulfur donor + 2 S-Adenosyl-L-methionine + 2 e- + 2 H+ <=> Biotin + 2 L-Methionine + 2 5'-Deoxyadenosine (R01078, EC 2.8.1.6). Catalysed by biotin synthase: SGR_6282.

Assimilatory sulfate reduction, sulfate => H2S (module M00176, complete in this genome)
1) Sulfate <=> Adenylyl sulfate. ATP + Sulfate <=> Diphosphate + Adenylyl sulfate (R00529, EC 2.7.7.4). Catalysed by sulfate adenylyltransferase subunit 1: SGR_1396; sulfate adenylyltransferase subunit 2: SGR_1395.
2) Adenylyl sulfate <=> 3'-Phosphoadenylyl sulfate. ATP + Adenylyl sulfate <=> ADP + 3'-Phosphoadenylyl sulfate (R00509, EC 2.7.1.25). Catalysed by adenylylsulfate kinase: SGR_1394.
3) 3'-Phosphoadenylyl sulfate <=> Sulfite. Thioredoxin + 3'-Phosphoadenylyl sulfate <=> Thioredoxin disulfide + Sulfite + Adenosine 3',5'-bisphosphate (R02021, EC 1.8.4.8). Catalysed by phosphoadenosine phosphosulfate reductase: SGR_1393.
4) Sulfite <=> Hydrogen sulfide. Hydrogen sulfide + 3 NADP+ + 3 H2O <=> Sulfite + 3 NADPH + 3 H+ (R00858, EC 1.8.1.2). Catalysed by sulfite reductase (NADPH) flavoprotein alpha-component: SGR_6233. Alternatively: Hydrogen sulfide + 6 Oxidized ferredoxin + 3 H2O <=> Sulfite + 6 Reduced ferredoxin + 6 H+ (R00859, EC 1.8.7.1). Catalysed by sulfite reductase (ferredoxin): SGR_1391.

Deferoxamine biosynthesis, lysine => deferoxamine E/B (module M01053, complete in this genome)
1) L-Lysine <=> Cadaverine. L-Lysine <=> Cadaverine + CO2 (R00462, EC 4.1.1.18). Catalysed by lysine decarboxylase: SGR_4750.
2) Cadaverine <=> N-Hydroxycadaverine. Cadaverine + FADH2 + Oxygen <=> N-Hydroxycadaverine + FAD + H2O (R13598, EC 1.14.13.-). Catalysed by putrescine/cadaverine/1,3-diaminopropane N-hydroxylase: SGR_1210, alcA (SGR_4749), SGR_5513.
3) N-Hydroxycadaverine <=> N1-Hydroxy-N1-succinylcadaverine. N-Hydroxycadaverine + Succinyl-CoA <=> N1-Hydroxy-N1-succinylcadaverine + CoA (R13599, EC 2.3.1.-). Catalysed by hydroxycadaverine acyltransferase: alcB (SGR_4748).
4) N1-Hydroxy-N1-succinylcadaverine <=> Desferrioxamine G1. 3 N1-Hydroxy-N1-succinylcadaverine + ATP <=> Desferrioxamine G1 + Diphosphate + AMP + H2O (R13601, EC 6.3.2.-). Catalysed by desferrioxamine E synthetase: alcC (SGR_4747).
5) Desferrioxamine G1 <=> Desferrioxamine E. Desferrioxamine G1 + ATP <=> Desferrioxamine E + Diphosphate + AMP (R13602, EC 2.3.1.-). Catalysed by desferrioxamine E synthetase: alcC.
6) From the product of step 2: N-Hydroxycadaverine <=> N-Hydroxy-N-acetylcadaverine. N-Hydroxycadaverine + Acetyl-CoA <=> N-Hydroxy-N-acetylcadaverine + CoA (R13600). Catalysed by hydroxycadaverine acyltransferase: alcB.
7) N-Hydroxy-N-acetylcadaverine + N1-Hydroxy-N1-succinylcadaverine <=> Deferoxamine. Reaction R13603. No gene is listed for this step.

GABA (gamma-Aminobutyrate) shunt (module M00027, complete in this genome)
1) L-Glutamate <=> 4-Aminobutanoate. L-Glutamate <=> 4-Aminobutanoate + CO2 (R00261, EC 4.1.1.15). Catalysed by glutamate decarboxylase: SGR_4077.
2) 4-Aminobutanoate <=> Succinate semialdehyde. 4-Aminobutanoate + 2-Oxoglutarate <=> Succinate semialdehyde + L-Glutamate (R01648, EC 2.6.1.19). Catalysed by 4-aminobutyrate aminotransferase: SGR_1232; 4-aminobutyrate aminotransferase / (S)-3-amino-2-methylpropionate transaminase / 5-aminovalerate transaminase: SGR_1829.
3) Succinate semialdehyde <=> Succinate. Succinate semialdehyde + NAD+ + H2O <=> Succinate + NADH + H+ (R00713, EC 1.2.1.16). Catalysed by succinate-semialdehyde dehydrogenase / glutarate-semialdehyde dehydrogenase: SGR_2749, SGR_6762. Alternatively: Succinate semialdehyde + NADP+ + H2O <=> Succinate + NADPH + H+ (R00714, EC 1.2.1.16, 1.2.1.79). Catalysed by succinate-semialdehyde dehydrogenase / glutarate-semialdehyde dehydrogenase: SGR_2749, SGR_6762.

Methionine degradation (module M00035, complete in this genome)
1) L-Methionine <=> S-Adenosyl-L-methionine. Orthophosphate + Diphosphate + S-Adenosyl-L-methionine <=> ATP + L-Methionine + H2O (R00177, EC 2.5.1.6). Catalysed by S-adenosylmethionine synthetase: SGR_6058.
2) S-Adenosyl-L-methionine <=> S-Adenosyl-L-homocysteine. S-Adenosyl-L-methionine + DNA cytosine <=> S-Adenosyl-L-homocysteine + 5-Methylcytosine in DNA (R04858, EC 2.1.1.37). Catalysed by DNA (cytosine-5)-methyltransferase 1: SGR_2903, SGR_3347, SGR_3358, SGR_4675, SGR_4676.
3) S-Adenosyl-L-homocysteine <=> L-Homocysteine. S-Adenosyl-L-homocysteine + H2O <=> Adenosine + L-Homocysteine (R00192, EC 3.13.2.1). Catalysed by adenosylhomocysteinase: SGR_4513.
4) L-Serine + L-Homocysteine <=> L-Cystathionine. L-Serine + L-Homocysteine <=> L-Cystathionine + H2O (R01290, EC 4.2.1.22). Catalysed by cystathionine beta-synthase: SGR_4452.

Adenine ribonucleotide biosynthesis, IMP => ADP,ATP (module M00049, complete in this genome)
1) IMP <=> N6-(1,2-Dicarboxyethyl)-AMP. GTP + IMP + L-Aspartate <=> GDP + Orthophosphate + N6-(1,2-Dicarboxyethyl)-AMP (R01135, EC 6.3.4.4). Catalysed by adenylosuccinate synthase: SGR_3404.
2) N6-(1,2-Dicarboxyethyl)-AMP <=> AMP. N6-(1,2-Dicarboxyethyl)-AMP <=> Fumarate + AMP (R01083, EC 4.3.2.2). Catalysed by adenylosuccinate lyase: SGR_6272.
3) AMP <=> ADP. ATP + AMP <=> 2 ADP (R00127, EC 2.7.4.3). Catalysed by adenylate kinase: SGR_2813.
4) ADP <=> ATP. ATP + NDP <=> ADP + Nucleoside triphosphate (R00331, EC 2.7.4.6). Catalysed by nucleoside-diphosphate kinase: SGR_4930.

UDP-Glc biosynthesis, Glc => UDP-Glc (module M00549, complete in this genome)
1) alpha-D-Glucose <=> alpha-D-Glucose 6-phosphate. Reaction R01786 (SGR_1272, SGR_4056, glkA, SGR_6432, SGR_6530), as in step 1 of module M00001. Alternatively: Reaction R02189 (SGR_2471), as in step 1 of module M00001.
2) alpha-D-Glucose 6-phosphate <=> D-Glucose 1-phosphate. D-Glucose 1-phosphate <=> alpha-D-Glucose 6-phosphate (R00959, EC 5.4.2.2). Catalysed by phosphoglucomutase: SGR_6728.
3) D-Glucose 1-phosphate <=> UDP-glucose. UTP + D-Glucose 1-phosphate <=> Diphosphate + UDP-glucose (R00289, EC 2.7.7.9). Catalysed by UTP--glucose-1-phosphate uridylyltransferase: SGR_4296.

Betaine biosynthesis, choline => betaine (module M00555, complete in this genome)
1) Choline <=> Betaine aldehyde. Choline + Oxygen <=> Betaine aldehyde + Hydrogen peroxide (R01022, EC 1.1.3.17). Catalysed by choline oxidase: SGR_1535.
2) Betaine aldehyde <=> Betaine. Betaine aldehyde + NAD+ + H2O <=> Betaine + NADH + 2 H+ (R02565, EC 1.2.1.8). Catalysed by betaine-aldehyde dehydrogenase: SGR_1084, SGR_1533, SGR_1838, SGR_1845. Alternatively: Betaine aldehyde + NADP+ + H2O <=> Betaine + NADPH + 2 H+ (R02566, EC 1.2.1.8). Catalysed by betaine-aldehyde dehydrogenase: SGR_1084, SGR_1533, SGR_1838, SGR_1845. Alternatively: Betaine aldehyde + Oxygen + H2O <=> Betaine + Hydrogen peroxide (R08211, EC 1.1.3.17). Catalysed by choline oxidase: SGR_1535.

Glycine cleavage system (module M00621, complete in this genome)
1) Glycine + Lipoylprotein <=> [Protein]-S8-aminomethyldihydrolipoyllysine + CO2 (R03425, EC 1.4.4.2). Catalysed by glycine cleavage system P protein (glycine dehydrogenase): SGR_6151.
2) [Protein]-S8-aminomethyldihydrolipoyllysine + Tetrahydrofolate <=> Dihydrolipoylprotein + 5,10-Methylenetetrahydrofolate + Ammonia (R04125, EC 2.1.2.10). Catalysed by glycine cleavage system T protein (aminomethyltransferase): SGR_2045.
3) Dihydrolipoylprotein <=> Lipoylprotein. Dihydrolipoylprotein + NAD+ <=> Lipoylprotein + NADH + H+ (R03815, EC 1.8.1.4). Catalysed by dihydrolipoyl dehydrogenase: SGR_5330.
4) From the substrate of step 2: Glycine + Tetrahydrofolate <=> Ammonia + 5,10-Methylenetetrahydrofolate. Glycine + Tetrahydrofolate + NAD+ <=> 5,10-Methylenetetrahydrofolate + Ammonia + CO2 + NADH + H+ (R01221, EC 1.4.1.27). Catalysed by glycine cleavage system P protein (glycine dehydrogenase): SGR_6151; dihydrolipoyl dehydrogenase: SGR_5330; glycine cleavage system T protein (aminomethyltransferase): SGR_2045; glycine cleavage system H protein: SGR_2046.

Galactose degradation, Leloir pathway, galactose => alpha-D-glucose-1P (module M00632, complete in this genome)
1) D-Galactose <=> alpha-D-Galactose (R10619, EC 5.1.3.3). Catalysed by aldose 1-epimerase: SGR_3420, SGR_5102, SGR_6607.
2) alpha-D-Galactose <=> alpha-D-Galactose 1-phosphate. ATP + alpha-D-Galactose <=> ADP + alpha-D-Galactose 1-phosphate (R01092, EC 2.7.1.6). Catalysed by galactokinase: SGR_4371.
3) alpha-D-Galactose 1-phosphate + UDP-glucose <=> UDP-alpha-D-galactose + D-Glucose 1-phosphate. UDP-glucose + alpha-D-Galactose 1-phosphate <=> D-Glucose 1-phosphate + UDP-alpha-D-galactose (R00955, EC 2.7.7.12). Catalysed by UDPglucose--hexose-1-phosphate uridylyltransferase: SGR_4369.
4) UDP-alpha-D-galactose <=> UDP-glucose. UDP-glucose <=> UDP-alpha-D-galactose (R00291, EC 5.1.3.2). Catalysed by UDP-glucose 4-epimerase: SGR_1484, SGR_4148, SGR_4370, SGR_4945, SGR_974.

Leucine biosynthesis, 2-oxoisovalerate => 2-oxoisocaproate (module M00432, complete in this genome)
1) 3-Methyl-2-oxobutanoic acid + Acetyl-CoA <=> alpha-Isopropylmalate. alpha-Isopropylmalate + CoA <=> Acetyl-CoA + 3-Methyl-2-oxobutanoic acid + H2O (R01213, EC 2.3.3.13). Catalysed by 2-isopropylmalate synthase: SGR_1979, SGR_5012.
2) alpha-Isopropylmalate => (2R,3S)-3-Isopropylmalate. alpha-Isopropylmalate <=> 2-Isopropylmaleate + H2O (R03968, EC 4.2.1.33). Catalysed by 3-isopropylmalate/(R)-2-methylmalate dehydratase large subunit: SGR_1929; 3-isopropylmalate/(R)-2-methylmalate dehydratase small subunit: SGR_1928. Then: (2R,3S)-3-Isopropylmalate <=> 2-Isopropylmaleate + H2O (R04001, EC 4.2.1.33). Catalysed by 3-isopropylmalate/(R)-2-methylmalate dehydratase large subunit: SGR_1929; 3-isopropylmalate/(R)-2-methylmalate dehydratase small subunit: SGR_1928.
3) (2R,3S)-3-Isopropylmalate <=> 4-Methyl-2-oxopentanoate. (2R,3S)-3-Isopropylmalate + NAD+ <=> (2S)-2-Isopropyl-3-oxosuccinate + NADH + H+ (R04426, EC 1.1.1.85). Catalysed by 3-isopropylmalate dehydrogenase: SGR_1983. Then: 4-Methyl-2-oxopentanoate + CO2 <=> (2S)-2-Isopropyl-3-oxosuccinate (R01652). Non-enzymatic.

dTDP-L-Rha biosynthesis, Glc-1P => dTDP-L-Rha (module M00793, complete in this genome)
1) D-Glucose 1-phosphate <=> dTDP-glucose. dTTP + D-Glucose 1-phosphate <=> Diphosphate + dTDP-glucose (R02328, EC 2.7.7.24). Catalysed by glucose-1-phosphate thymidylyltransferase: strD (SGR_5930), SGR_637.
2) dTDP-glucose <=> dTDP-4-oxo-6-deoxy-D-glucose. dTDP-glucose <=> dTDP-4-oxo-6-deoxy-D-glucose + H2O (R06513, EC 4.2.1.46). Catalysed by dTDP-glucose 4,6-dehydratase: strE (SGR_5929), SGR_638.
3) dTDP-4-oxo-6-deoxy-D-glucose <=> dTDP-4-dehydro-beta-L-rhamnose (R06514, EC 5.1.3.13). Catalysed by dTDP-4-dehydrorhamnose 3,5-epimerase: strM (SGR_5927).
4) dTDP-4-dehydro-beta-L-rhamnose <=> dTDP-L-rhamnose. dTDP-L-rhamnose + NADP+ <=> dTDP-4-dehydro-beta-L-rhamnose + NADPH + H+ (R02777, EC 1.1.1.133). Catalysed by dTDP-4-dehydrorhamnose reductase: strL (SGR_5928).

Lipoic acid biosynthesis, plants and bacteria, octanoyl-ACP => dihydrolipoyl-E2/H (module M00881, complete in this genome)
1) Octanoyl-[acp] <=> [Lipoyl-carrier protein E2]-N6-octanoyl-L-lysine. Octanoyl-[acp] + Lipoyl-carrier protein E2 <=> [Lipoyl-carrier protein E2]-N6-octanoyl-L-lysine + Acyl-carrier protein (R12427, EC 2.3.1.181). Catalysed by lipoyl(octanoyl) transferase: SGR_5320.
2) [Lipoyl-carrier protein E2]-N6-octanoyl-L-lysine <=> Enzyme N6-(dihydrolipoyl)lysine. [Lipoyl-carrier protein E2]-N6-octanoyl-L-lysine + [Fe-S] cluster scaffold protein carrying a [4Fe-4S]2+ cluster + 2 S-Adenosyl-L-methionine + 2 Reduced [2Fe-2S] ferredoxin + 8 H+ <=> Enzyme N6-(dihydrolipoyl)lysine + [Fe-S] cluster scaffold protein + 2 Hydrogen sulfide + 4 Fe2+ + 2 L-Methionine + 2 5'-Deoxyadenosine + 2 Oxidized [2Fe-2S] ferredoxin (R12423, EC 2.8.1.8). Catalysed by lipoyl synthase: SGR_5319.
3) From the substrate of step 1: Octanoyl-[acp] <=> [Glycine cleavage system H]-N6-octanoyl-L-lysine. Octanoyl-[acp] + Glycine cleavage system H <=> [Glycine cleavage system H]-N6-octanoyl-L-lysine + Acyl-carrier protein (R12428, EC 2.3.1.181). Catalysed by lipoyl(octanoyl) transferase: SGR_5320.
4) [Glycine cleavage system H]-N6-octanoyl-L-lysine <=> Dihydrolipoylprotein. [Glycine cleavage system H]-N6-octanoyl-L-lysine + [Fe-S] cluster scaffold protein carrying a [4Fe-4S]2+ cluster + 2 S-Adenosyl-L-methionine + 2 Reduced [2Fe-2S] ferredoxin + 8 H+ <=> Dihydrolipoylprotein + [Fe-S] cluster scaffold protein + 2 Hydrogen sulfide + 4 Fe2+ + 2 L-Methionine + 2 5'-Deoxyadenosine + 2 Oxidized [2Fe-2S] ferredoxin (R12424, EC 2.8.1.8). Catalysed by lipoyl synthase: SGR_5319.

Proline metabolism (module M00972, complete in this genome)
1) L-Ornithine <=> L-Glutamate 5-semialdehyde. L-Ornithine + 2-Oxoglutarate <=> L-Glutamate 5-semialdehyde + L-Glutamate (R00667, EC 2.6.1.13). Catalysed by ornithine--oxo-acid transaminase: SGR_2703, SGR_959.
2) L-Glutamate 5-semialdehyde <=> (S)-1-Pyrroline-5-carboxylate. L-Glutamate 5-semialdehyde <=> (S)-1-Pyrroline-5-carboxylate + H2O (R03314). Non-enzymatic.
3) (S)-1-Pyrroline-5-carboxylate <=> L-Proline. L-Proline + NAD+ <=> (S)-1-Pyrroline-5-carboxylate + NADH + H+ (R01248, EC 1.5.1.2). Catalysed by pyrroline-5-carboxylate reductase: SGR_4141. Alternatively: L-Proline + NADP+ <=> (S)-1-Pyrroline-5-carboxylate + NADPH + H+ (R01251, EC 1.5.1.2). Catalysed by pyrroline-5-carboxylate reductase: SGR_4141.
4) L-Proline <=> (S)-1-Pyrroline-5-carboxylate. L-Proline + Quinone <=> (S)-1-Pyrroline-5-carboxylate + Hydroquinone (R01253, EC 1.5.5.2). Catalysed by proline dehydrogenase: SGR_1989.

Serine biosynthesis, glycerate-3P => serine (module M00020, complete in this genome)
1) 3-Phospho-D-glycerate <=> 3-Phosphonooxypyruvate. 3-Phospho-D-glycerate + NAD+ <=> 3-Phosphonooxypyruvate + NADH + H+ (R01513, EC 1.1.1.95). Catalysed by D-3-phosphoglycerate dehydrogenase / 2-oxoglutarate reductase: SGR_1997, SGR_223.
2) 3-Phosphonooxypyruvate <=> O-Phospho-L-serine. O-Phospho-L-serine + 2-Oxoglutarate <=> 3-Phosphonooxypyruvate + L-Glutamate (R04173, EC 2.6.1.52). Catalysed by phosphoserine aminotransferase: SGR_3109.
3) O-Phospho-L-serine <=> L-Serine. O-Phospho-L-serine + H2O <=> L-Serine + Orthophosphate (R00582, EC 3.1.3.3). Catalysed by phosphoserine phosphatase: SGR_5689.

C10-C20 isoprenoid biosynthesis, bacteria (module M00364, complete in this genome)
1) Dimethylallyl diphosphate + Isopentenyl diphosphate <=> Geranyl diphosphate. Dimethylallyl diphosphate + Isopentenyl diphosphate <=> Diphosphate + Geranyl diphosphate (R01658, EC 2.5.1.1). Catalysed by geranylgeranyl diphosphate synthase, type I: SGR_2263, SGR_516, crtE2 (SGR_60t), crtE (SGR_6830), SGR_6931, crtE3 (SGR_7079t), hopB (SGR_963).
2) Geranyl diphosphate + Isopentenyl diphosphate <=> trans,trans-Farnesyl diphosphate. Geranyl diphosphate + Isopentenyl diphosphate <=> Diphosphate + trans,trans-Farnesyl diphosphate (R02003, EC 2.5.1.10). Catalysed by geranylgeranyl diphosphate synthase, type I: SGR_2263, SGR_516, crtE2, crtE, SGR_6931, crtE3, hopB.
3) trans,trans-Farnesyl diphosphate + Isopentenyl diphosphate <=> Geranylgeranyl diphosphate. trans,trans-Farnesyl diphosphate + Isopentenyl diphosphate <=> Diphosphate + Geranylgeranyl diphosphate (R02061, EC 2.5.1.29). Catalysed by geranylgeranyl diphosphate synthase, type I: SGR_2263, SGR_516, crtE2, crtE, SGR_6931, crtE3, hopB.

Proline biosynthesis, glutamate => proline (module M00015, complete in this genome)
1) L-Glutamate <=> L-Glutamyl 5-phosphate. ATP + L-Glutamate <=> ADP + L-Glutamyl 5-phosphate (R00239, EC 2.7.2.11). Catalysed by glutamate 5-kinase: SGR_4960.
2) L-Glutamyl 5-phosphate <=> L-Glutamate 5-semialdehyde. L-Glutamate 5-semialdehyde + Orthophosphate + NADP+ <=> L-Glutamyl 5-phosphate + NADPH + H+ (R03313, EC 1.2.1.41). Catalysed by glutamate-5-semialdehyde dehydrogenase: SGR_4962.
3) L-Glutamate 5-semialdehyde <=> (S)-1-Pyrroline-5-carboxylate. L-Glutamate 5-semialdehyde <=> (S)-1-Pyrroline-5-carboxylate + H2O (R03314). Non-enzymatic.
4) (S)-1-Pyrroline-5-carboxylate <=> L-Proline. Reaction R01251 (SGR_4141), as in step 3 of module M00972.

Propanoyl-CoA metabolism, propanoyl-CoA => succinyl-CoA (module M00741, complete in this genome)
1) Propanoyl-CoA <=> (S)-Methylmalonyl-CoA. ATP + Propanoyl-CoA + HCO3- <=> ADP + Orthophosphate + (S)-Methylmalonyl-CoA (R01859, EC 6.4.1.3). Catalysed by acetyl-CoA/propionyl-CoA/long-chain acyl-CoA carboxylase, biotin carboxylase, biotin carboxyl carrier protein: SGR_2621; propionyl-CoA/long-chain acyl-CoA carboxylase carboxyl transferase subunit: SGR_2616; acyl-CoA carboxylase epsilon subunit: SGR_2617.
2) (S)-Methylmalonyl-CoA <=> (R)-Methylmalonyl-CoA. (R)-Methylmalonyl-CoA <=> (S)-Methylmalonyl-CoA (R02765, EC 5.1.99.1). Catalysed by methylmalonyl-CoA/ethylmalonyl-CoA epimerase: SGR_2139.
3) (R)-Methylmalonyl-CoA <=> Succinyl-CoA (R00833, EC 5.4.99.2). Catalysed by methylmalonyl-CoA mutase: SGR_6745, SGR_6746.

Pyruvate oxidation, pyruvate => acetyl-CoA (module M00307, complete in this genome)
1) Pyruvate + Thiamin diphosphate => 2-(alpha-Hydroxyethyl)thiamine diphosphate. Pyruvate + Thiamin diphosphate <=> 2-(alpha-Hydroxyethyl)thiamine diphosphate + CO2 (R00014, EC 1.2.4.1, 2.2.1.6). Catalysed by pyruvate dehydrogenase E1 component: SGR_5130, SGR_5327; acetolactate synthase I/II/III large subunit: SGR_2000, SGR_4789, SGR_6206; acetolactate synthase I/III small subunit: SGR_1999.
2) 2-(alpha-Hydroxyethyl)thiamine diphosphate + Enzyme N6-(lipoyl)lysine <=> [Dihydrolipoyllysine-residue acetyltransferase] S-acetyldihydrolipoyllysine + Thiamin diphosphate (R03270, EC 1.2.4.1). Catalysed by pyruvate dehydrogenase E1 component: SGR_5130, SGR_5327.
3) [Dihydrolipoyllysine-residue acetyltransferase] S-acetyldihydrolipoyllysine => Acetyl-CoA + Enzyme N6-(dihydrolipoyl)lysine. Acetyl-CoA + Enzyme N6-(dihydrolipoyl)lysine <=> CoA + [Dihydrolipoyllysine-residue acetyltransferase] S-acetyldihydrolipoyllysine (R02569, EC 2.3.1.12). Catalysed by pyruvate dehydrogenase E2 component (dihydrolipoyllysine-residue acetyltransferase): SGR_5329.
- Alternative to steps 1-3: Pyruvate <=> Acetyl-CoA. Pyruvate + CoA + NAD+ <=> Acetyl-CoA + CO2 + NADH + H+ (R00209, EC 1.2.1.104). Catalysed by pyruvate dehydrogenase E1 component: SGR_5130, SGR_5327; dihydrolipoyl dehydrogenase: SGR_5330; pyruvate dehydrogenase E2 component (dihydrolipoyllysine-residue acetyltransferase): SGR_5329. Alternatively: 2 Reduced ferredoxin + Acetyl-CoA + CO2 + 2 H+ <=> 2 Oxidized ferredoxin + Pyruvate + CoA (R01196, EC 1.2.7.11). Catalysed by 2-oxoglutarate/2-oxoacid ferredoxin oxidoreductase subunit alpha: SGR_2929; 2-oxoglutarate/2-oxoacid ferredoxin oxidoreductase subunit beta: SGR_2930.
4) Enzyme N6-(dihydrolipoyl)lysine <=> Enzyme N6-(lipoyl)lysine. Reaction R07618 (SGR_5330), as in step 6 of module M00009.

Phosphatidylethanolamine (PE) biosynthesis, PA => PS => PE (module M00093, complete in this genome)
1) Phosphatidate <=> CDP-diacylglycerol. CTP + Phosphatidate <=> Diphosphate + CDP-diacylglycerol (R01799, EC 2.7.7.41). Catalysed by phosphatidate cytidylyltransferase: SGR_1859.
2) CDP-diacylglycerol <=> Phosphatidylserine. CDP-diacylglycerol + L-Serine <=> CMP + Phosphatidylserine (R01800, EC 2.7.8.8). Catalysed by CDP-diacylglycerol---serine O-phosphatidyltransferase: SGR_1176.
3) Phosphatidylserine <=> Phosphatidylethanolamine. Phosphatidylserine <=> Phosphatidylethanolamine + CO2 (R02055, EC 4.1.1.65). Catalysed by phosphatidylserine decarboxylase: SGR_1175.

Grixazone biosynthesis, aspartate 4-semialdehyde => grixazone B (module M00905, complete in this genome)
1) L-Aspartate 4-semialdehyde <=> 2-Amino-4,5-dihydroxy-6-oxo-7-(phosphooxy)heptanoate. 2-Amino-4,5-dihydroxy-6-oxo-7-(phosphooxy)heptanoate <=> Glycerone phosphate + L-Aspartate 4-semialdehyde (R10673, EC 4.1.2.56). Catalysed by 2-amino-4,5-dihydroxy-6-oxo-7-(phosphooxy)heptanoate synthase: griI (SGR_4249).
2) 2-Amino-4,5-dihydroxy-6-oxo-7-(phosphooxy)heptanoate <=> 3-Amino-4-hydroxybenzoate. 2-Amino-4,5-dihydroxy-6-oxo-7-(phosphooxy)heptanoate <=> 3-Amino-4-hydroxybenzoate + Orthophosphate + 2 H2O (R10469, EC 4.1.99.20). Catalysed by 3-amino-4-hydroxybenzoic acid synthase: griH (SGR_4248).
3) 3-Amino-4-hydroxybenzoate <=> Grixazone B. 2 3-Amino-4-hydroxybenzoate + Acetylcysteine + 2 Oxygen <=> Grixazone B + 4 H2O + CO2 (R10720, EC 1.10.3.15). Catalysed by grixazone synthase / o-aminophenol oxidase: griF (SGR_4246).

GDP-Man biosynthesis, Fru-6P => GDP-Man (module M01000, complete in this genome)
1) D-Fructose 6-phosphate <=> D-Mannose 6-phosphate. D-Mannose 6-phosphate <=> D-Fructose 6-phosphate (R00772, EC 5.3.1.8). Catalysed by mannose-6-phosphate isomerase: SGR_4511.
2) D-Mannose 6-phosphate <=> D-Mannose 1-phosphate (R01818, EC 5.4.2.8). Catalysed by phosphomannomutase: SGR_2627, SGR_4508; mannose-1-phosphate guanylyltransferase / phosphomannomutase: SGR_6141.
3) D-Mannose 1-phosphate <=> GDP-mannose. GTP + D-Mannose 1-phosphate <=> Diphosphate + GDP-mannose (R00885, EC 2.7.7.13). Catalysed by mannose-1-phosphate guanylyltransferase: SGR_4497; mannose-1-phosphate guanylyltransferase / phosphomannomutase: SGR_6141.

Phosphate acetyltransferase-acetate kinase pathway, acetyl-CoA => acetate (module M00579, complete in this genome)
1) Acetyl-CoA <=> Acetyl phosphate. Acetyl-CoA + Orthophosphate <=> CoA + Acetyl phosphate (R00230, EC 2.3.1.8). Catalysed by phosphate acetyltransferase: SGR_2111.
2) Acetyl phosphate <=> Acetate. ATP + Acetate <=> ADP + Acetyl phosphate (R00315, EC 2.7.2.1). Catalysed by acetate kinase: SGR_2112.

GDP-L-Fuc biosynthesis, GDP-Man => GDP-L-Fuc (module M01016, complete in this genome)
1) GDP-mannose <=> GDP-4-dehydro-6-deoxy-D-mannose. GDP-mannose <=> GDP-4-dehydro-6-deoxy-D-mannose + H2O (R00888, EC 4.2.1.47). Catalysed by GDPmannose 4,6-dehydratase: SGR_1542.
2) GDP-4-dehydro-6-deoxy-D-mannose <=> GDP-L-fucose. GDP-L-fucose + NADP+ <=> GDP-4-dehydro-6-deoxy-D-mannose + NADPH + H+ (R05692, EC 1.1.1.271). Catalysed by GDP-L-fucose synthase: SGR_1541.

Reductive citrate cycle (Arnon-Buchanan cycle) (module M00173, partly present)
1) Acetyl-CoA <=> Pyruvate. Reaction R01196 (SGR_2929, SGR_2930), as in the alternative to steps 1-3 of module M00307.
2) Pyruvate <=> Phosphoenolpyruvate. ATP + Pyruvate + H2O <=> AMP + Phosphoenolpyruvate + Orthophosphate (R00199, EC 2.7.9.2). Catalysed by pyruvate, water dikinase: SGR_596. Alternatively: ATP + Pyruvate + Orthophosphate <=> AMP + Phosphoenolpyruvate + Diphosphate (R00206, EC 2.7.9.1). Catalysed by pyruvate, orthophosphate dikinase: SGR_5048.
3) Phosphoenolpyruvate <=> Oxaloacetate. Orthophosphate + Oxaloacetate <=> H2O + Phosphoenolpyruvate + CO2 (R00345, EC 4.1.1.31). Catalysed by phosphoenolpyruvate carboxylase: SGR_4379.
4) Oxaloacetate <=> (S)-Malate. Reaction R00342 (SGR_2711), as in step 10 of module M00009.
5) (S)-Malate <=> Fumarate. Reaction R01082 (SGR_2481, SGR_2491), as in step 9 of module M00009.
6) Fumarate <=> Succinate. Reaction R02164 (SGR_2689, SGR_706, SGR_2690, SGR_705, SGR_2687, SGR_707, SGR_2688), as in step 8 of module M00009.
7) Succinate <=> Succinyl-CoA. Reaction R00405 (SGR_2722, SGR_2723), as in step 7 of module M00009.
8) Succinyl-CoA <=> 2-Oxoglutarate. Reaction R01197 (SGR_2929, SGR_2930), as in the alternative to steps 4-5 of module M00009.
9) 2-Oxoglutarate <=> Isocitrate. Reaction R00267 (SGR_1224), as in step 3 of module M00009.
10) Isocitrate <=> cis-Aconitate. Reaction R01900 (SGR_1506), as in step 2 of module M00009.
11) cis-Aconitate <=> Citrate. Reaction R01325 (SGR_1506), as in step 2 of module M00009.
12) Citrate <=> (3S)-Citryl-CoA. Reaction R01322. No gene is listed for this step.
13) (3S)-Citryl-CoA <=> Oxaloacetate + Acetyl-CoA. Reaction R00354. No gene is listed for this step.

Cobalamin biosynthesis, aerobic, uroporphyrinogen III => precorrin 2 => cobyrinate a,c-diamide (module M00925, partly present)
1) Uroporphyrinogen III <=> Precorrin 2. Reaction R03194 (SGR_5984, SGR_4157), as in step 6 of module M00846.
2) Precorrin 2 <=> Precorrin 3A. S-Adenosyl-L-methionine + Precorrin 2 <=> S-Adenosyl-L-homocysteine + Precorrin 3A + H+ (R03948, EC 2.1.1.130). Catalysed by precorrin-2 C20-methyltransferase / precorrin-3B C17-methyltransferase: SGR_3822.
3) Precorrin 3A <=> Precorrin 3B. Precorrin 3A + Oxygen + NADH + H+ <=> Precorrin 3B + NAD+ + H2O (R05217, EC 1.14.13.83). Catalysed by precorrin-3B synthase: SGR_3824.
4) Precorrin 3B <=> Precorrin 4. S-Adenosyl-L-methionine + Precorrin 3B <=> S-Adenosyl-L-homocysteine + Precorrin 4 (R05180, EC 2.1.1.131). Catalysed by precorrin-2 C20-methyltransferase / precorrin-3B C17-methyltransferase: SGR_3822.
5) Precorrin 4 <=> Precorrin 5. S-Adenosyl-L-methionine + Precorrin 4 <=> S-Adenosyl-L-homocysteine + Precorrin 5 (R05181, EC 2.1.1.133). Catalysed by precorrin-4/cobalt-precorrin-4 C11-methyltransferase: SGR_3527.
6) Precorrin 5 <=> Precorrin 6X. Precorrin 6X + Acetate + S-Adenosyl-L-homocysteine <=> Precorrin 5 + S-Adenosyl-L-methionine + H2O (R05219, EC 2.1.1.152). Catalysed by precorrin-6A synthase: SGR_1214, SGR_1646.
7) Precorrin 6X <=> Precorrin 6Y. Precorrin 6Y + NADP+ <=> Precorrin 6X + NADPH + H+ (R05150, EC 1.3.1.54). Catalysed by precorrin-6A/cobalt-precorrin-6A reductase: SGR_3821.
8) Precorrin 6Y <=> Precorrin 8X. 2 S-Adenosyl-L-methionine + Precorrin 6Y <=> 2 S-Adenosyl-L-homocysteine + Precorrin 8X + CO2 (R05149, EC 2.1.1.132). Catalysed by precorrin-6B C5,15-methyltransferase / cobalt-precorrin-6B C5,C15-methyltransferase: SGR_3528, SGR_5982.
9) Precorrin 8X <=> Hydrogenobyrinate (R05177, EC 5.4.99.61). Catalysed by precorrin-8X/cobalt-precorrin-8 methylmutase: SGR_3823.
10) Hydrogenobyrinate <=> Hydrogenobyrinate a,c diamide. Hydrogenobyrinate + 2 L-Glutamine + 2 ATP + 2 H2O <=> Hydrogenobyrinate a,c diamide + 2 Orthophosphate + 2 L-Glutamate + 2 ADP (R05224, EC 6.3.5.9). Catalysed by cobyrinic acid a,c-diamide synthase: SGR_5641.
11) Hydrogenobyrinate a,c diamide <=> Cob(II)yrinate a,c diamide. Hydrogenobyrinate a,c diamide + Cobalt ion + ATP + H2O <=> Cob(II)yrinate a,c diamide + Orthophosphate + ADP + H+ (R05227, EC 6.6.1.2). Catalysed by cobaltochelatase CobN: SGR_3825.

Tetrahydrofolate biosynthesis, GTP => THF (module M00126, partly present)
1) GTP <=> Formamidopyrimidine nucleoside triphosphate. GTP + H2O <=> Formamidopyrimidine nucleoside triphosphate (R00428, EC 3.5.4.16). Catalysed by GTP cyclohydrolase IA: SGR_4089.
2) Formamidopyrimidine nucleoside triphosphate <=> 2,5-Diaminopyrimidine nucleoside triphosphate. Formamidopyrimidine nucleoside triphosphate + H2O <=> 2,5-Diaminopyrimidine nucleoside triphosphate + Formate (R05046, EC 3.5.4.16). Catalysed by GTP cyclohydrolase IA: SGR_4089.
3) 2,5-Diaminopyrimidine nucleoside triphosphate <=> 2,5-Diamino-6-(5'-triphosphoryl-3',4'-trihydroxy-2'-oxopentyl)-amino-4-oxopyrimidine (R05048, EC 3.5.4.16). Catalysed by GTP cyclohydrolase IA: SGR_4089.
4) 2,5-Diamino-6-(5'-triphosphoryl-3',4'-trihydroxy-2'-oxopentyl)-amino-4-oxopyrimidine <=> 7,8-Dihydroneopterin 3'-triphosphate. 7,8-Dihydroneopterin 3'-triphosphate + H2O <=> 2,5-Diamino-6-(5'-triphosphoryl-3',4'-trihydroxy-2'-oxopentyl)-amino-4-oxopyrimidine (R04639, EC 3.5.4.16). Catalysed by GTP cyclohydrolase IA: SGR_4089.
5) 7,8-Dihydroneopterin 3'-triphosphate <=> Dihydroneopterin phosphate. Reaction R04638. No gene is listed for this step.
6) Dihydroneopterin phosphate <=> 7,8-Dihydroneopterin. Reaction R04621. No gene is listed for this step.
- Alternative to steps 5-6: 7,8-Dihydroneopterin 3'-triphosphate <=> 7,8-Dihydroneopterin. 7,8-Dihydroneopterin 3'-triphosphate + 3 H2O <=> 7,8-Dihydroneopterin + 3 Orthophosphate (R04620, EC 3.1.3.1). Catalysed by alkaline phosphatase D: SGR_5228, SGR_6260.
